Fatty acid synthesis in an organism or community that the file does not name
Subsystem of P2_D9 (Mvgnu/glyclact), a genome-scale metabolic model of an organism or community that the file does not name. It holds 4 reactions and 10 genes.
The model file names no subsystems; reactions are grouped by the subsystem or pathway that their identifiers have in BiGG, VMH, KEGG or MetaCyc, so a group may be only a fragment of its pathway.

1. Fatty acid biosynthesis (n-C14:1)
   Dodecanoyl-ACP (n-C12:0ACP) + 2 H+ + Malonyl-[acyl-carrier protein] + NADPH => Acyl carrier protein + CO2 + H2O + NADP+ + Cis-tetradec-7-enoyl-[acyl-carrier protein] (n-C14:1)  (cytosol)
   Genes: EIOIGFPH_02439 or EIOIGFPH_03072

2. B-ketoacyl synthetase (octadecanoate), EC 2.3.1.41
   Acetyl-CoA + 23 H+ + 8 Malonyl CoA + 16 NADPH => 8 CO2 + 9 CoA + 7 H2O + 16 NADP+ + Octadecanoate (n-C18:0)  (cytosol)
   Genes: (EIOIGFPH_00807 and EIOIGFPH_00808 and EIOIGFPH_03354 and EIOIGFPH_03355 and EIOIGFPH_04075) or (EIOIGFPH_00807 and EIOIGFPH_00808 and EIOIGFPH_02287 and EIOIGFPH_02779 and EIOIGFPH_03354 and EIOIGFPH_03777)

3. B-ketoacyl synthetase (n-C18:1)
   Acetyl-CoA + 22 H+ + 8 Malonyl CoA + 15 NADPH => 8 CO2 + 9 CoA + 7 H2O + 15 NADP+ + Octadecenoate (n-C18:1)  (cytosol)
   Genes: (EIOIGFPH_00807 and EIOIGFPH_00808 and EIOIGFPH_03354 and EIOIGFPH_03355 and EIOIGFPH_04075) or (EIOIGFPH_00807 and EIOIGFPH_00808 and EIOIGFPH_02287 and EIOIGFPH_02779 and EIOIGFPH_03354 and EIOIGFPH_03777)

4. B-ketoacyl synthetase (n-C16:1)
   Acetyl-CoA + 19 H+ + 7 Malonyl CoA + 13 NADPH => 7 CO2 + 8 CoA + 6 H2O + Hexadecenoate (n-C16:1) + 13 NADP+  (cytosol)
   Genes: (EIOIGFPH_00807 and EIOIGFPH_00808 and EIOIGFPH_03354 and EIOIGFPH_03355 and EIOIGFPH_04075) or (EIOIGFPH_00807 and EIOIGFPH_00808 and EIOIGFPH_02287 and EIOIGFPH_02779 and EIOIGFPH_03354 and EIOIGFPH_03777)

Genes: EIOIGFPH_02439, EIOIGFPH_03072, EIOIGFPH_00807, EIOIGFPH_00808, EIOIGFPH_03354, EIOIGFPH_03355, EIOIGFPH_04075, EIOIGFPH_02287, EIOIGFPH_02779, EIOIGFPH_03777